One subsystem of OcolligataOC4 (maureencarey/paradigm), a genome-scale metabolic model of an organism or community that the file does not name: 55 reactions and 6 genes.
The model file names no subsystems; reactions are grouped by the subsystem or pathway that their identifiers have in BiGG, VMH, KEGG or MetaCyc, so a group may be only a fragment of its pathway.

reaction | equation | compartment | EC | gene rule | PMID
Ergosterol reversible transport | Ergosterol [extracellular] → Ergosterol [cytoplasm] | several | - | M896_031320-t26_1-p1 | -
Zymosterol reversible transport | Zymosterol [extracellular] → Zymosterol [cytoplasm] | several | - | M896_031320-t26_1-p1 | -
CAATPS | ATP [cytoplasm] + 2 Calcium [cytoplasm] + H2O [cytoplasm] → ADP [cytoplasm] + 2 Calcium [extracellular] + H+ [extracellular] + Phosphate [cytoplasm] | several | - | M896_060920-t26_1-p1 | -
Aminophospholipid translocase (pe1801829Z12Z), extracellular | ATP [cytoplasm] + H2O [cytoplasm] + Phosphatidylethanolamine (18:0/18:2(9Z,12Z)) [cytoplasm] → ADP [cytoplasm] + H+ [cytoplasm] + Phosphatidylethanolamine (18:0/18:2(9Z,12Z)) [extracellular] + Phosphate [cytoplasm] | several | - | M896_021800-t26_1-p1 or M896_060920-t26_1-p1 | -
Aminophospholipid translocase (pe18111Z1829Z12Z), extracellular | ATP [cytoplasm] + H2O [cytoplasm] + Phosphatidylethanolamine (18:1(11Z)/18:2(9Z,12Z)) [cytoplasm] → ADP [cytoplasm] + H+ [cytoplasm] + Phosphatidylethanolamine (18:1(11Z)/18:2(9Z,12Z)) [extracellular] + Phosphate [cytoplasm] | several | - | M896_021800-t26_1-p1 or M896_060920-t26_1-p1 | -
Aminophospholipid translocase (pe18111Z1835Z9Z12Z), extracellular | ATP [cytoplasm] + H2O [cytoplasm] + Phosphatidylethanolamine (18:1(11Z)/18:3(5Z,9Z,12Z)) [cytoplasm] → ADP [cytoplasm] + H+ [cytoplasm] + Phosphatidylethanolamine (18:1(11Z)/18:3(5Z,9Z,12Z)) [extracellular] + Phosphate [cytoplasm] | several | - | M896_021800-t26_1-p1 or M896_060920-t26_1-p1 | -
Aminophospholipid translocase (pe1819Z1819Z), extracellular | ATP [cytoplasm] + H2O [cytoplasm] + Phosphatidylethanolamine (18:1(9Z)/18:1(9Z)) [cytoplasm] → ADP [cytoplasm] + H+ [cytoplasm] + Phosphatidylethanolamine (18:1(9Z)/18:1(9Z)) [extracellular] + Phosphate [cytoplasm] | several | - | M896_021800-t26_1-p1 or M896_060920-t26_1-p1 | -
Aminophospholipid translocase (pe1819Z1845Z9Z12Z15Z), extracellular | ATP [cytoplasm] + H2O [cytoplasm] + Phosphatidylethanolamine (18:1(9Z)/18:4(5Z,9Z,12Z,15Z)) [cytoplasm] → ADP [cytoplasm] + H+ [cytoplasm] + Phosphatidylethanolamine (18:1(9Z)/18:4(5Z,9Z,12Z,15Z)) [extracellular] + Phosphate [cytoplasm] | several | - | M896_021800-t26_1-p1 or M896_060920-t26_1-p1 | -
Aminophospholipid translocase (pgp18111Z160), extracellular | ATP [cytoplasm] + H2O [cytoplasm] + Phosphatidylglycerophosphate (1-(11Z)-octadecenoyl,2-hexadecanoyl, 18:1(11Z)/16:0) [cytoplasm] → ADP [cytoplasm] + H+ [cytoplasm] + Phosphatidylglycerophosphate (1-(11Z)-octadecenoyl,2-hexadecanoyl, 18:1(11Z)/16:0) [extracellular] + Phosphate [cytoplasm] | several | - | M896_021800-t26_1-p1 or M896_060920-t26_1-p1 | -
Fecosterol reversible transport | Fecosterol [extracellular] → Fecosterol [cytoplasm] | several | - | M896_031320-t26_1-p1 | -
Peptide transport in via proton symport | H+ [extracellular] + Peptide [extracellular] → H+ [cytoplasm] + Peptide [cytoplasm] | several | - | M896_120940-t26_1-p1 | -
Ornithine transport via diffusion | Ornithine [extracellular] → Ornithine [cytoplasm] | several | - | M896_070540-t26_1-p1 | -
Aminophospholipid translocase (pail1819Z160), extracellular | ATP [cytoplasm] + H2O [cytoplasm] + 1-Phosphatidyl-D-myo-inositol (1-(9Z)-octadecenoyl,2-hexadecanoyl, 18:1(9Z)/16:0) [cytoplasm] → ADP [cytoplasm] + H+ [cytoplasm] + 1-Phosphatidyl-D-myo-inositol (1-(9Z)-octadecenoyl,2-hexadecanoyl, 18:1(9Z)/16:0) [extracellular] + Phosphate [cytoplasm] | several | - | M896_021800-t26_1-p1 or M896_060920-t26_1-p1 | -
Aminophospholipid translocase (pe1801819Z), extracellular | ATP [cytoplasm] + H2O [cytoplasm] + Phosphatidylethanolamine (18:0/18:1(9Z)) [cytoplasm] → ADP [cytoplasm] + H+ [cytoplasm] + Phosphatidylethanolamine (18:0/18:1(9Z)) [extracellular] + Phosphate [cytoplasm] | several | - | M896_021800-t26_1-p1 or M896_060920-t26_1-p1 | -
Aminophospholipid translocase (pe1819Z1829Z12Z), extracellular | ATP [cytoplasm] + H2O [cytoplasm] + Phosphatidylethanolamine (18:1(9Z)/18:2(9Z,12Z)) [cytoplasm] → ADP [cytoplasm] + H+ [cytoplasm] + Phosphatidylethanolamine (18:1(9Z)/18:2(9Z,12Z)) [extracellular] + Phosphate [cytoplasm] | several | - | M896_021800-t26_1-p1 or M896_060920-t26_1-p1 | -
Aminophospholipid translocase (pg18111Z160), extracellular | ATP [cytoplasm] + H2O [cytoplasm] + Phosphatidylglycerol (1-(11Z)-octadecenoyl,2-hexadecanoyl, 18:1(11Z)/16:0) [cytoplasm] → ADP [cytoplasm] + H+ [cytoplasm] + Phosphatidylglycerol (1-(11Z)-octadecenoyl,2-hexadecanoyl, 18:1(11Z)/16:0) [extracellular] + Phosphate [cytoplasm] | several | - | M896_021800-t26_1-p1 or M896_060920-t26_1-p1 | -
Aminophospholipid translocase (pg1819Z160), extracellular | ATP [cytoplasm] + H2O [cytoplasm] + Phosphatidylglycerol (1-(9Z)-octadecenoyl,2-hexadecanoyl, 18:1(9Z)/16:0) [cytoplasm] → ADP [cytoplasm] + H+ [cytoplasm] + Phosphatidylglycerol (1-(9Z)-octadecenoyl,2-hexadecanoyl, 18:1(9Z)/16:0) [extracellular] + Phosphate [cytoplasm] | several | - | M896_021800-t26_1-p1 or M896_060920-t26_1-p1 | -
Aminophospholipid translocase (pgp1819Z160), extracellular | ATP [cytoplasm] + H2O [cytoplasm] + Phosphatidylglycerophosphate (1-(9Z)-octadecenoyl,2-hexadecanoyl, 18:1(9Z)/16:0) [cytoplasm] → ADP [cytoplasm] + H+ [cytoplasm] + Phosphatidylglycerophosphate (1-(9Z)-octadecenoyl,2-hexadecanoyl, 18:1(9Z)/16:0) [extracellular] + Phosphate [cytoplasm] | several | - | M896_021800-t26_1-p1 or M896_060920-t26_1-p1 | -
Episterol reversible transport | Episterol [extracellular] → Episterol [cytoplasm] | several | - | M896_031320-t26_1-p1 | -
Sodium proton antiporter  HNA is 11 | H+ [extracellular] + Sodium [cytoplasm] → H+ [cytoplasm] + Sodium [extracellular] | several | - | M896_041980-t26_1-p1 | -
ARGtiDF | L-Arginine [extracellular] → L-Arginine [cytoplasm] | several | - | M896_070540-t26_1-p1 | -
Aminophospholipid translocase (pe1801835Z9Z12Z), extracellular | ATP [cytoplasm] + H2O [cytoplasm] + Phosphatidylethanolamine (18:0/18:3(5Z,9Z,12Z)) [cytoplasm] → ADP [cytoplasm] + H+ [cytoplasm] + Phosphatidylethanolamine (18:0/18:3(5Z,9Z,12Z)) [extracellular] + Phosphate [cytoplasm] | several | - | M896_021800-t26_1-p1 or M896_060920-t26_1-p1 | -
Aminophospholipid translocase (pe1801845Z9Z12Z15Z), extracellular | ATP [cytoplasm] + H2O [cytoplasm] + Phosphatidylethanolamine (18:0/18:4(5Z,9Z,12Z,15Z)) [cytoplasm] → ADP [cytoplasm] + H+ [cytoplasm] + Phosphatidylethanolamine (18:0/18:4(5Z,9Z,12Z,15Z)) [extracellular] + Phosphate [cytoplasm] | several | - | M896_021800-t26_1-p1 or M896_060920-t26_1-p1 | -
Aminophospholipid translocase (pe18111Z1819Z), extracellular | ATP [cytoplasm] + H2O [cytoplasm] + Phosphatidylethanolamine (18:1(11Z)/18:1(9Z)) [cytoplasm] → ADP [cytoplasm] + H+ [cytoplasm] + Phosphatidylethanolamine (18:1(11Z)/18:1(9Z)) [extracellular] + Phosphate [cytoplasm] | several | - | M896_021800-t26_1-p1 or M896_060920-t26_1-p1 | -
Aminophospholipid translocase (pe18111Z1845Z9Z12Z15Z), extracellular | ATP [cytoplasm] + H2O [cytoplasm] + Phosphatidylethanolamine (18:1(11Z)/18:4(5Z,9Z,12Z,15Z)) [cytoplasm] → ADP [cytoplasm] + H+ [cytoplasm] + Phosphatidylethanolamine (18:1(11Z)/18:4(5Z,9Z,12Z,15Z)) [extracellular] + Phosphate [cytoplasm] | several | - | M896_021800-t26_1-p1 or M896_060920-t26_1-p1 | -
Aminophospholipid translocase (pe1829Z12Z1835Z9Z12Z), extracellular | ATP [cytoplasm] + H2O [cytoplasm] + Phosphatidylethanolamine (18:2(9Z,12Z)/18:3(5Z,9Z,12Z)) [cytoplasm] → ADP [cytoplasm] + H+ [cytoplasm] + Phosphatidylethanolamine (18:2(9Z,12Z)/18:3(5Z,9Z,12Z)) [extracellular] + Phosphate [cytoplasm] | several | - | M896_021800-t26_1-p1 or M896_060920-t26_1-p1 | -
L arganine reversible transport via proton symport | L-Arginine [extracellular] + H+ [extracellular] → L-Arginine [cytoplasm] + H+ [cytoplasm] | several | - | M896_070540-t26_1-p1 and M896_070540-t26_1-p1 | -
Lanosterol reversible transport | Lanosterol [extracellular] → Lanosterol [cytoplasm] | several | - | M896_031320-t26_1-p1 | -
LYStiDF | L-Lysine [extracellular] → L-Lysine [cytoplasm] | several | - | M896_070540-t26_1-p1 | -
Aminophospholipid translocase (pail18111Z160), extracellular | ATP [cytoplasm] + H2O [cytoplasm] + 1-Phosphatidyl-D-myo-inositol (1-(11Z)-octadecenoyl,2-hexadecanoyl, 18:1(11Z)/16:0) [cytoplasm] → ADP [cytoplasm] + H+ [cytoplasm] + 1-Phosphatidyl-D-myo-inositol (1-(11Z)-octadecenoyl,2-hexadecanoyl, 18:1(11Z)/16:0) [extracellular] + Phosphate [cytoplasm] | several | - | M896_021800-t26_1-p1 or M896_060920-t26_1-p1 | -
Aminophospholipid translocase (pe1819Z1835Z9Z12Z), extracellular | ATP [cytoplasm] + H2O [cytoplasm] + Phosphatidylethanolamine (18:1(9Z)/18:3(5Z,9Z,12Z)) [cytoplasm] → ADP [cytoplasm] + H+ [cytoplasm] + Phosphatidylethanolamine (18:1(9Z)/18:3(5Z,9Z,12Z)) [extracellular] + Phosphate [cytoplasm] | several | - | M896_021800-t26_1-p1 or M896_060920-t26_1-p1 | -
Active transport | ATP [cytoplasm] + H2O [cytoplasm] + Sulfate [cytoplasm] → ADP [cytoplasm] + H+ [cytoplasm] + Phosphate [cytoplasm] + Sulfate [extracellular] | several | - | - | -
ATPase  cytosolic | ATP [cytoplasm] + H2O [cytoplasm] → ADP [cytoplasm] + H+ [extracellular] + Phosphate [cytoplasm] | several | 3.6.3.29, 3.6.3.7, 3.6.3.27, 3.6.3.50, 3.6.3.23, 3.6.3.12, 3.6.3.15, 3.6.4.4, 3.6.3.2, 3.6.3.18, 3.6.3.21, 3.6.3.36, 3.6.3.6, 3.6.4.12, 3.6.3.42, 3.6.3.17, 3.6.4.9, 3.6.4.3, 3.6.3.54, 3.6.3.35, 3.6.3.24, 3.6.4.8, 3.6.3.26, 3.6.4.10, 3.6.3.49, 3.6.1.15, 3.6.3.20, 3.6.3.25, 3.6.3.32, 3.6.3.43, 3.6.3.5, 3.6.3.30, 3.6.1.5, 3.6.3.22, 3.6.3.11, 3.6.3.46, 3.6.1.3, 3.6.3.41, 3.6.3.47, 3.6.1.8, 3.6.3.16, 3.6.3.53, 3.6.3.1, 3.6.4.5, 3.6.3.37, 3.6.3.34, 3.6.3.48, 3.6.3.44, 3.6.4.2, 3.6.3.4, 3.6.4.1, 3.6.3.28, 3.6.3.3, 3.6.3.51, 3.6.3.19, 3.6.4.13, 3.6.3.33, 3.6.3.39, 3.6.4.11, 3.6.3.14, 3.6.4.7, 3.6.3.9, 3.6.3.40, 3.6.4.6, 3.6.3.52, 3.6.3.10, 3.6.3.31, 3.6.3.8, 3.6.3.38 | - | -
H2O transport via diffusion | H2O [extracellular] → H2O [cytoplasm] | several | - | - | -
Uptake of uptake of Hexadecanoate by the enterocytes by the enterocytes | ATP [cytoplasm] + CoA [cytoplasm] + Tetradecanoate (n-C14:0) [extracellular] → AMP [cytoplasm] + Diphosphate [cytoplasm] + Tetradecanoyl-CoA (n-C14:0CoA) [cytoplasm] | several | - | - | -
Zinc (Zn2+)-Iron (Fe2+) Permease (Zip), Tcdb:2.A.55.2.3 | H+ [extracellular] + Zinc [extracellular] → H+ [cytoplasm] + Zinc [cytoplasm] | several | - | - | -
Heme Transport by ABCg2 | ATP [cytoplasm] + H2O [cytoplasm] + Protoheme C34H30FeN4O4 [cytoplasm] → ADP [cytoplasm] + H+ [cytoplasm] + Protoheme C34H30FeN4O4 [extracellular] + Phosphate [cytoplasm] | several | - | - | -
Uptake of Hexadecanoate by the enterocytes | ATP [cytoplasm] + CoA [cytoplasm] + Hexadecanoate (n-C16:0) [extracellular] → AMP [cytoplasm] + Palmitoyl-CoA (n-C16:0CoA) [cytoplasm] + Diphosphate [cytoplasm] | several | 6.2.1.3 | - | -
Ferrous iron uptake (GTP-dependent), plasma membrane | Fe2+ [extracellular] + GTP [cytoplasm] + H2O [cytoplasm] → Fe2+ [cytoplasm] + GDP [cytoplasm] + H+ [cytoplasm] + Phosphate [cytoplasm] | several | - | - | -
Ca ATPase | ATP [cytoplasm] + Calcium [cytoplasm] + H2O [cytoplasm] → ADP [cytoplasm] + Calcium [extracellular] + H+ [extracellular] + Phosphate [cytoplasm] | several | - | - | -
Hydrogen peroxide transport via diffusion | Hydrogen peroxide [extracellular] ⇌ Hydrogen peroxide [cytoplasm] | several | - | - | -
Phosphate reversible transport via symport | H+ [extracellular] + Phosphate [extracellular] → H+ [cytoplasm] + Phosphate [cytoplasm] | several | - | - | -
Glucose transport  uniport | D-Glucose [extracellular] ⇌ D-Glucose [cytoplasm] | several | - | - | -
Transport of AsnPheAsp, Extracellular | Asparaginyl-Phenylalanyl-Aspartate [extracellular] + H+ [extracellular] → Asparaginyl-Phenylalanyl-Aspartate [cytoplasm] + H+ [cytoplasm] | several | - | - | -
Oxidized glutathione irreversible uniport | Oxidized glutathione [extracellular] → Oxidized glutathione [cytoplasm] | several | - | - | -
Transport of PhePheAsn, Extracellular | H+ [extracellular] + Phenylalanyl-Phenylalaninyl-Asparagine [extracellular] → H+ [cytoplasm] + Phenylalanyl-Phenylalaninyl-Asparagine [cytoplasm] | several | - | - | -
Transport of AsnAsnArg, Extracellular | Asparaginyl-Asparaginyl-Arginine [extracellular] + H+ [extracellular] → Asparaginyl-Asparaginyl-Arginine [cytoplasm] + H+ [cytoplasm] | several | - | - | -
ADPribose transport | ADPribose [extracellular] → ADPribose [cytoplasm] | several | - | - | -
Sulfate transport, extracellular | 2 H+ [cytoplasm] + Sulfate [cytoplasm] → 2 H+ [extracellular] + Sulfate [extracellular] | several | - | - | -
L cysteine reversible transport via proton symport | L-Cysteine [extracellular] + H+ [extracellular] → L-Cysteine [cytoplasm] + H+ [cytoplasm] | several | - | M896_070540-t26_1-p1 | -
Amino Acid-Polyamine-Organocation (APC) TCDB:2.A.3.8.15 | L-Cysteine [cytoplasm] + L-Histidine [extracellular] → L-Cysteine [extracellular] + L-Histidine [cytoplasm] | several | - | - | -
Amino Acid-Polyamine-Organocation (APC) TCDB:2.A.3.8.1 | L-Cysteine [cytoplasm] + L-Tyrosine [extracellular] → L-Cysteine [extracellular] + L-Tyrosine [cytoplasm] | several | - | - | -
Amino Acid-Polyamine-Organocation (APC) TCDB:2.A.3.8.1 | L-Cysteine [cytoplasm] + L-Methionine [extracellular] → L-Cysteine [extracellular] + L-Methionine [cytoplasm] | several | - | - | -
Y+LAT2 Utilized transport | L-Cysteine [cytoplasm] + L-Leucine [extracellular] + Sodium [extracellular] → L-Cysteine [extracellular] + L-Leucine [cytoplasm] + Sodium [cytoplasm] | several | - | - | -
Amino Acid-Polyamine-Organocation (APC) TCDB:2.A.3.8.1 | L-Cysteine [cytoplasm] + L-Tryptophan [extracellular] → L-Cysteine [extracellular] + L-Tryptophan [cytoplasm] | several | - | - | -

Genes: M896_031320-t26_1-p1, M896_060920-t26_1-p1, M896_021800-t26_1-p1, M896_070540-t26_1-p1, M896_120940-t26_1-p1, M896_041980-t26_1-p1

Subsystem: Transport, extracellular